Nucleotide metabolism - Commensalibacter melissae ESL0284
KEGG pathway comm01232
Organism: Commensalibacter melissae ESL0284 (Prokaryotes > Bacteria > Alphaproteobacteria > Commensalibacter)
Genes are placed on KEGG's reference pathway by orthology. The organism may not use every step.
Class: Pathway map

Deoxyribonucleotide biosynthesis, ADP/GDP/CDP/UDP => dATP/dGTP/dCTP/dUTP (module M00053, complete in this genome)
1) ADP => dADP. dADP + Thioredoxin disulfide + H2O <=> Thioredoxin + ADP (R02017, EC 1.17.4.1). Catalysed by ribonucleoside-diphosphate reductase alpha chain: GN303_06995, GN303_07290; ribonucleoside-diphosphate reductase beta chain: GN303_06985.
2) dADP <=> dATP. ATP + dADP <=> ADP + dATP (R01137, EC 2.7.4.6). Catalysed by nucleoside-diphosphate kinase: GN303_05480.
3) New starting compound: GDP => dGDP. dGDP + Thioredoxin disulfide + H2O <=> GDP + Thioredoxin (R02019, EC 1.17.4.1). Catalysed by ribonucleoside-diphosphate reductase alpha chain: GN303_06995, GN303_07290; ribonucleoside-diphosphate reductase beta chain: GN303_06985.
4) dGDP <=> dGTP. ATP + dGDP <=> ADP + dGTP (R01857, EC 2.7.4.6). Catalysed by nucleoside-diphosphate kinase: GN303_05480.
5) New starting compound: CDP => dCDP. dCDP + Thioredoxin disulfide + H2O <=> Thioredoxin + CDP (R02024, EC 1.17.4.1). Catalysed by ribonucleoside-diphosphate reductase alpha chain: GN303_06995, GN303_07290; ribonucleoside-diphosphate reductase beta chain: GN303_06985.
6) dCDP <=> dCTP. ATP + dCDP <=> ADP + dCTP (R02326, EC 2.7.4.6). Catalysed by nucleoside-diphosphate kinase: GN303_05480.
7) New starting compound: UDP <=> dUDP. dUDP + Thioredoxin disulfide + H2O <=> Thioredoxin + UDP (R02018, EC 1.17.4.1). Catalysed by ribonucleoside-diphosphate reductase alpha chain: GN303_06995, GN303_07290; ribonucleoside-diphosphate reductase beta chain: GN303_06985.
8) dUDP <=> dUTP. ATP + dUDP <=> ADP + dUTP (R02331, EC 2.7.4.6). Catalysed by nucleoside-diphosphate kinase: GN303_05480.

Pyrimidine deoxyribonucleotide biosynthesis, UDP => dTTP (module M00938, complete in this genome)
1) UDP <=> dUDP. Reaction R02018 (GN303_06995, GN303_07290, GN303_06985), as in step 7 of module M00053.
2) dUDP <=> dUTP. Reaction R02331 (GN303_05480), as in step 8 of module M00053.
3) dUTP => dUMP. dUTP + H2O <=> dUMP + Diphosphate (R02100, EC 3.6.1.23). Catalysed by dUTP diphosphatase: GN303_04385.
4) dUMP => dTMP. 5,10-Methylenetetrahydrofolate + dUMP + NADPH + H+ <=> Tetrahydrofolate + dTMP + NADP+ (R06613, EC 2.1.1.148). Catalysed by thymidylate synthase (FAD): GN303_02720.
5) dTMP => dTDP. ATP + dTMP <=> ADP + dTDP (R02094, EC 2.7.4.9). Catalysed by dTMP kinase: tmk (GN303_04160).
6) dTDP <=> dTTP. ATP + dTDP <=> ADP + dTTP (R02093, EC 2.7.4.6). Catalysed by nucleoside-diphosphate kinase: GN303_05480.

Guanine ribonucleotide biosynthesis, IMP => GDP,GTP (module M00050, complete in this genome)
1) IMP => Xanthosine 5'-phosphate. IMP + NAD+ + H2O <=> Xanthosine 5'-phosphate + NADH + H+ (R01130, EC 1.1.1.205). Catalysed by IMP dehydrogenase: guaB (GN303_04770).
2) Xanthosine 5'-phosphate => GMP. ATP + Xanthosine 5'-phosphate + Ammonia <=> AMP + Diphosphate + GMP (R01230, EC 6.3.5.2). Catalysed by GMP synthase (glutamine-hydrolysing): guaA (GN303_07000). Alternatively: ATP + Xanthosine 5'-phosphate + L-Glutamine + H2O <=> AMP + Diphosphate + GMP + L-Glutamate (R01231, EC 6.3.5.2). Catalysed by GMP synthase (glutamine-hydrolysing): guaA.
3) GMP <=> GDP. ATP + GMP <=> ADP + GDP (R00332, EC 2.7.4.8). Catalysed by guanylate kinase: GN303_08675.
4) GDP <=> GTP. ATP + GDP <=> ADP + GTP (R00330, EC 2.7.4.6). Catalysed by nucleoside-diphosphate kinase: GN303_05480.

Pyrimidine ribonucleotide biosynthesis, UMP => UDP/UTP,CDP/CTP (module M00052, complete in this genome)
1) UMP <=> UDP. ATP + UMP <=> ADP + UDP (R00158, EC 2.7.4.22). Catalysed by uridylate kinase: GN303_05395.
2) UDP <=> UTP. ATP + UDP <=> ADP + UTP (R00156, EC 2.7.4.6). Catalysed by nucleoside-diphosphate kinase: GN303_05480.
3) UTP => CTP. ATP + UTP + Ammonia <=> ADP + Orthophosphate + CTP (R00571, EC 6.3.4.2). Catalysed by CTP synthase: GN303_04685. Alternatively: ATP + UTP + L-Glutamine + H2O <=> ADP + Orthophosphate + CTP + L-Glutamate (R00573, EC 6.3.4.2). Catalysed by CTP synthase: GN303_04685.
4) CTP <=> CDP. ATP + CDP <=> ADP + CTP (R00570, EC 2.7.4.6). Catalysed by nucleoside-diphosphate kinase: GN303_05480.

Adenine ribonucleotide biosynthesis, IMP => ADP,ATP (module M00049, complete in this genome)
1) IMP => N6-(1,2-Dicarboxyethyl)-AMP. GTP + IMP + L-Aspartate <=> GDP + Orthophosphate + N6-(1,2-Dicarboxyethyl)-AMP (R01135, EC 6.3.4.4). Catalysed by adenylosuccinate synthase: GN303_01620.
2) N6-(1,2-Dicarboxyethyl)-AMP => AMP. N6-(1,2-Dicarboxyethyl)-AMP <=> Fumarate + AMP (R01083, EC 4.3.2.2). Catalysed by adenylosuccinate lyase: GN303_04615.
3) AMP <=> ADP. ATP + AMP <=> 2 ADP (R00127, EC 2.7.4.3). Catalysed by adenylate kinase: GN303_06705.
4) ADP <=> ATP. ATP + NDP <=> ADP + Nucleoside triphosphate (R00331, EC 2.7.4.6). Catalysed by nucleoside-diphosphate kinase: GN303_05480.

Adenine ribonucleotide degradation, AMP => Urate (module M00958, partly present)
1) AMP => IMP. Reaction R00181. No gene is listed for this step.
2) IMP => Inosine. IMP + H2O <=> Inosine + Orthophosphate (R01126, EC 3.1.3.5). Catalysed by 5'/3'-nucleotidase: surE (GN303_04265).
3) From the substrate of step 1: AMP => Adenosine. AMP + H2O <=> Adenosine + Orthophosphate (R00183, EC 3.1.3.5). Catalysed by 5'/3'-nucleotidase: surE.
4) Adenosine => Inosine. Adenosine + H2O <=> Inosine + Ammonia (R01560, EC 3.5.4.4). Catalysed by purine-nucleoside/S-methyl-5'-thioadenosine phosphorylase / adenosine deaminase: pgeF (GN303_01220).
5) Inosine <=> Hypoxanthine. Inosine + Orthophosphate <=> Hypoxanthine + alpha-D-Ribose 1-phosphate (R01863, EC 2.4.2.1). Catalysed by purine-nucleoside/S-methyl-5'-thioadenosine phosphorylase / adenosine deaminase: pgeF.
6) Hypoxanthine => Xanthine. Reaction R01768 or R01769. No gene is listed for this step.
7) Xanthine => Urate. Reaction R02103 or R02107. No gene is listed for this step.

Guanine ribonucleotide degradation, GMP => Urate (module M00959, partly present)
1) GMP => Guanosine. GMP + H2O <=> Guanosine + Orthophosphate (R01227, EC 3.1.3.5). Catalysed by 5'/3'-nucleotidase: surE.
2) Guanosine <=> Guanine. Guanosine + Orthophosphate <=> Guanine + alpha-D-Ribose 1-phosphate (R02147, EC 2.4.2.1). Catalysed by purine-nucleoside/S-methyl-5'-thioadenosine phosphorylase / adenosine deaminase: pgeF.
3) Guanine => Xanthine. Reaction R01676. No gene is listed for this step.
4) Xanthine => Urate. Reaction R02103 or R02107. No gene is listed for this step.

Further reactions
- Adenine <=> AMP. AMP + Diphosphate <=> Adenine + 5-Phospho-alpha-D-ribose 1-diphosphate (R00190, EC 2.4.2.7). Catalysed by adenine phosphoribosyltransferase: GN303_00335.
- dGTP => Deoxyguanosine. dGTP + H2O <=> Deoxyguanosine + Triphosphate (R01856, EC 3.1.5.1). Catalysed by dGTPase: GN303_01460.
- dGMP => Deoxyguanosine. dGMP + H2O <=> Deoxyguanosine + Orthophosphate (R01968, EC 3.1.3.5). Catalysed by 5'/3'-nucleotidase: surE.
- Guanine => GMP. GMP + Diphosphate <=> Guanine + 5-Phospho-alpha-D-ribose 1-diphosphate (R01229, EC 2.4.2.22). Catalysed by xanthine phosphoribosyltransferase: GN303_05035.
- dGMP <=> dGDP. ATP + dGMP <=> ADP + dGDP (R02090, EC 2.7.4.8). Catalysed by guanylate kinase: GN303_08675.
- UMP => Uridine. UMP + H2O <=> Uridine + Orthophosphate (R00963, EC 3.1.3.5). Catalysed by 5'/3'-nucleotidase: surE.
- CMP => Cytidine. CMP + H2O <=> Cytidine + Orthophosphate (R00511, EC 3.1.3.5). Catalysed by 5'/3'-nucleotidase: surE.
- CMP <=> CDP. ATP + CMP <=> ADP + CDP (R00512, EC 2.7.4.25). Catalysed by CMP/dCMP kinase: GN303_02925.
- dUMP => dUDP. ATP + dUMP <=> ADP + dUDP (R02098, EC 2.7.4.9). Catalysed by dTMP kinase: tmk.
- dUMP => Deoxyuridine. dUMP + H2O <=> Deoxyuridine + Orthophosphate (R02102, EC 3.1.3.5). Catalysed by 5'/3'-nucleotidase: surE.
- dCMP => Deoxycytidine. dCMP + H2O <=> Deoxycytidine + Orthophosphate (R01664, EC 3.1.3.5). Catalysed by 5'/3'-nucleotidase: surE.
- dCMP <=> dCDP. ATP + dCMP <=> ADP + dCDP (R01665, EC 2.7.4.25). Catalysed by CMP/dCMP kinase: GN303_02925.
- dCTP => dUTP. dCTP + H2O <=> dUTP + Ammonia (R02325, EC 3.5.4.13). Catalysed by dCTP deaminase: GN303_01425.
- dTMP => Thymidine. dTMP + H2O <=> Thymidine + Orthophosphate (R01569, EC 3.1.3.5). Catalysed by 5'/3'-nucleotidase: surE.
- dTTP => dTMP. dTTP + H2O <=> dTMP + Diphosphate (R11323, EC 3.6.1.-). Catalysed by nucleoside triphosphate pyrophosphatase: maf (GN303_01400).
- Adenosine <=> Adenine. Adenosine + Orthophosphate <=> Adenine + alpha-D-Ribose 1-phosphate (R01561, EC 2.4.2.1). Catalysed by purine-nucleoside/S-methyl-5'-thioadenosine phosphorylase / adenosine deaminase: pgeF.
- Xanthine => Xanthosine 5'-phosphate. Xanthosine 5'-phosphate + Diphosphate <=> Xanthine + 5-Phospho-alpha-D-ribose 1-diphosphate (R02142, EC 2.4.2.22). Catalysed by xanthine phosphoribosyltransferase: GN303_05035.
- Xanthosine 5'-phosphate => Xanthosine. Xanthosine 5'-phosphate + H2O <=> Xanthosine + Orthophosphate (R02719, EC 3.1.3.5). Catalysed by 5'/3'-nucleotidase: surE.
- ATP => dATP. ATP + Formate <=> dATP + CO2 + H2O (R11634, EC 1.1.98.6). Catalysed by ribonucleoside-triphosphate reductase (formate): GN303_01985.
- GTP => dGTP. GTP + Formate <=> dGTP + CO2 + H2O (R11633, EC 1.1.98.6). Catalysed by ribonucleoside-triphosphate reductase (formate): GN303_01985.
- UTP => UMP. UTP + H2O <=> UMP + Diphosphate (R00662, EC 3.6.1.-). Catalysed by nucleoside triphosphate pyrophosphatase: maf.
- UTP => dUTP. UTP + Formate <=> dUTP + CO2 + H2O (R11635, EC 1.1.98.6). Catalysed by ribonucleoside-triphosphate reductase (formate): GN303_01985.
- CTP => CMP. CTP + H2O <=> CMP + Diphosphate (R00515, EC 3.6.1.-). Catalysed by nucleoside triphosphate pyrophosphatase: maf.
- CTP => dCTP. CTP + Formate <=> dCTP + CO2 + H2O (R11636, EC 1.1.98.6). Catalysed by ribonucleoside-triphosphate reductase (formate): GN303_01985.
- XTP => Xanthosine 5'-phosphate. XTP + H2O <=> Xanthosine 5'-phosphate + Diphosphate (R02720, EC 3.6.1.66). Catalysed by XTP/dITP diphosphohydrolase: rdgB (GN303_02315).
- dIDP <=> dITP. ATP + dIDP <=> ADP + dITP (R03530, EC 2.7.4.6). Catalysed by nucleoside-diphosphate kinase: GN303_05480.
- dITP => 2'-Deoxyinosine 5'-phosphate. dITP + H2O <=> 2'-Deoxyinosine 5'-phosphate + Diphosphate (R03531, EC 3.6.1.66). Catalysed by XTP/dITP diphosphohydrolase: rdgB.
- 2'-Deoxyinosine 5'-phosphate => Deoxyinosine. 2'-Deoxyinosine 5'-phosphate + H2O <=> Deoxyinosine + Orthophosphate (R12958, EC 3.1.3.5). Catalysed by 5'/3'-nucleotidase: surE.
- IDP <=> ITP. ATP + IDP <=> ADP + ITP (R00722, EC 2.7.4.6). Catalysed by nucleoside-diphosphate kinase: GN303_05480.
- dAMP <=> dADP. ATP + dAMP <=> ADP + dADP (R01547, EC 2.7.4.3). Catalysed by adenylate kinase: GN303_06705.
- dAMP => Deoxyadenosine. dAMP + H2O <=> Deoxyadenosine + Orthophosphate (R02088, EC 3.1.3.5). Catalysed by 5'/3'-nucleotidase: surE.

Modules complete in this genome
- Adenine ribonucleotide biosynthesis, IMP => ADP,ATP (M00049)
- Guanine ribonucleotide biosynthesis, IMP => GDP,GTP (M00050)
- Pyrimidine ribonucleotide biosynthesis, UMP => UDP/UTP,CDP/CTP (M00052)
- Deoxyribonucleotide biosynthesis, ADP/GDP/CDP/UDP => dATP/dGTP/dCTP/dUTP (M00053)
- Pyrimidine deoxyribonucleotide biosynthesis, UDP => dTTP (M00938)
